1055531.3 (emmamglass/PATHGENN): Citrate cycle (TCA cycle)
Organism: Helicobacter pylori Aklavik117
7 reactions and 8 genes.
The model file names no subsystems; reactions are grouped by the subsystem or pathway that their identifiers have in BiGG, VMH, KEGG or MetaCyc, so a group may be only a fragment of its pathway.
Gene identifiers with a prefix, such as hef:HPF16_0197, appear to be sequence matches in KEGG and can belong to other species.

1. Complex_II (rxn30643_c), EC 1.3.5.1
   Succinate + Q <-> Fumarate + QH2  (cytosol)
   Genes: hef:HPF16_0197 or hhe:HH_1813 or hpya:HPAKL117_00960 or hpya:HPAKL117_00955

2. Fumarate Hydratase (rxn33856_c), EC 4.2.1.2
   L-Malate <-> H2O + Fumarate  (cytosol)
   Genes: hpya:HPAKL117_06300

3. Citrate Synthase (rxn34204_c), EC 2.3.3.1, 2.3.3.16, 2.3.3.3
   H2O + Acetyl-CoA + Oxaloacetate -> CoA + H+ + Citrate  (cytosol)
   Genes: hpya:HPAKL117_00110

4. Aconitate Hydratase (rxn33231_c), EC 4.2.1.3, 4.2.1.4
   Citrate <-> H2O + cis-Aconitate  (cytosol)
   Genes: hpya:HPAKL117_03715

5. Aconitate Hydratase, Cytoplasmic, Putative / Citrate Hydro-Lyase/Aconitase, Putative (rxn34304_c), EC 4.2.1.3
   cis-Aconitate + H2O <-> Isocitrate  (cytosol)
   Genes: hpya:HPAKL117_03715

6. Isocitrate:Nadp+ Oxidoreductase (rxn32171_c), EC 1.1.1.42
   NADP + Isocitrate <-> NADPH + H+ + Oxalosuccinate  (cytosol)
   Genes: hpya:HPAKL117_00115

7. IDH (ambiguous) (rxn25051_c), EC 1.1.1.42, 4.1.1.-
   Oxalosuccinate + H+ -> CO2 + 2-Oxoglutarate  (cytosol)
   Genes: hpya:HPAKL117_00115

Genes: hpya:HPAKL117_03715, hef:HPF16_0197, hhe:HH_1813, hpya:HPAKL117_00960, hpya:HPAKL117_00955, hpya:HPAKL117_00115, hpya:HPAKL117_06300, hpya:HPAKL117_00110